Genome-scale model of Yarrowia lipolytica W29 (yhong075-sketch/iyali26_gem): Ubiquinone and other terpenoid-quinone biosynthesis
Organism: Yarrowia lipolytica
9 reactions and 5 genes.

1. nonaprenyl 4-hydroxybenzoate hydroxylase
   nonaprenyl 4-hydroxybenzoate + 0.5 oxygen -> 3-nonaprenyl-4,5-dihydroxybenzoate + H+_p+1  (cytoplasm)

2. 4-hydroxybenzoate formation, EC 3.1.2.23
   H2O + 4-hydroxybenzoyl-CoA + 4 H+_p+1 -> CoA + 4-hydroxybenzoate  (mitochondria)

3. 4-hydroxybenzoate nonaprenyltransferase, EC 2.5.1.39
   4-hydroxybenzoate + nonaprenyl diphosphate -> diphosphate + nonaprenyl 4-hydroxybenzoate  (mitochondria)
   Genes: YALI1_F08349g [YALI1F08349g]

4. SAM:3-nonaprenyl-4,5-dihydroxybenzoate O-methyltransferase, EC 2.1.1.114
   S-adenosyl-L-methionine + 3-nonaprenyl-4,5-dihydroxybenzoate -> S-adenosyl-L-homocysteine + 3-nonaprenyl-4-hydroxy-5-methoxybenzoate  (mitochondria)
   Genes: YALI1_B20835g [YALI1B20835g]

5. 3-nonaprenyl-4-hydroxy-5-methoxybenzoate decarboxylase
   H+_p+1 + 3-nonaprenyl-4-hydroxy-5-methoxybenzoate -> CO2 + 2-methoxy-6-(all-trans-nonaprenyl)phenol  (mitochondria)
   Genes: COBRAProtein29 [YALI1F34625g]

6. 2-methoxy-6-(all-trans-nonaprenyl)phenol monooxygenase
   2-methoxy-6-(all-trans-nonaprenyl)phenol + oxygen -> H2O + 2-nonaprenyl-6-methoxy-1,4-benzoquinone  (mitochondria)

7. 2-nonaprenyl-6-methoxy-1,4-benzoquinone methyltransferase, EC 2.1.1.201
   2-nonaprenyl-6-methoxy-1,4-benzoquinone + S-adenosyl-L-methionine -> 2-nonaprenyl-3-methyl-6-methoxy-1,4-benzoquinone + S-adenosyl-L-homocysteine  (mitochondria)
   Genes: YALI1_C25352g [YALI1C25352g]

8. 2-nonaprenyl-3-methyl-6-methoxy-1,4-benzoquinone hydroxylase, EC 1.14.13.253
   NADH + 2-nonaprenyl-3-methyl-6-methoxy-1,4-benzoquinone + oxygen -> H2O + NAD + 3-demethylubiquinone-9  (mitochondria)
   Genes: YALI1_E18269g [YALI1E18269g]

9. 3-demethylubiquinone-9 3-O-methyltransferase, EC 2.1.1.64
   S-adenosyl-L-methionine + 3-demethylubiquinone-9 -> ubiquinone-9 + S-adenosyl-L-homocysteine  (mitochondria)
   Genes: YALI1_B20835g [YALI1B20835g]